Listeria_monocytogenes_SLCC_2378 (opencobra/cobratoolbox): Folate metabolism
Organism: Listeria monocytogenes
26 reactions and 16 genes.

reaction | equation | compartment | EC | gene rule | PMID
ADCS: 4-amino-4-deoxychorismate synthase | chorismate + L-glutamine => 4-amino-4-deoxychorismate + L-glutamate(1-) | cytosol | 2.6.1.85 | 879088.6.peg.2772 or (879088.6.peg.1653 or 879088.6.peg.2771) or 879088.6.peg.1653 | -
ADCL: 4-aminobenzoate synthase | 4-amino-4-deoxychorismate => 4-Aminobenzoate + H+ + pyruvate | cytosol | 4.1.3.38 | 879088.6.peg.2772 | -
DHPS: dihydropteroate synthase | 2-Amino-4-hydroxy-6-hydroxymethyl-7,8-dihydropteridine + 4-Aminobenzoate => Dihydropteroate + H2O | cytosol | - | 879088.6.peg.240 or 879088.6.peg.241 or 879088.6.peg.242 | -
DHFS: dihydrofolate synthase | ATP + Dihydropteroate + L-glutamate(1-) => ADP + 7,8-Dihydrofolate + H+ + phosphate | cytosol | 6.3.2.12, 6.3.2.17 | 879088.6.peg.1573 and 879088.6.peg.1573 | -
DHFOR2: dihydrofolate reductase | 7,8-Dihydrofolate + NADP+ <=> Folate + NADPH | cytosol | - | 879088.6.peg.2581 or 879088.6.peg.1899 | -
DHFR: Dihydrofolate Reductase | 7,8-Dihydrofolate + H+ + NADPH <=> NADP+ + 5,6,7,8-Tetrahydrofolate | cytosol | 1.5.1.3 | 879088.6.peg.2581 or 879088.6.peg.1899 | -
FPGS: Folylpolyglutamate Synthetase | ATP + 4 L-glutamate(1-) + 5,6,7,8-Tetrahydrofolate => pentaglutamyl folate (THF) + ADP + 3 H2O + H+ + phosphate | cytosol | - | 879088.6.peg.1573 | -
FPGS_tm: TetrahydrofolateL-glutamate gamma-ligase (ADP-forming) | ATP + L-glutamate(1-) + 5,6,7,8-Tetrahydrofolate => ADP + H+ + phosphate + Tetrahydrofolyl-[Glu](2) | cytosol | 6.3.2.17 | 879088.6.peg.1573 and 879088.6.peg.1573 | -
FTHFL: Formate-Tetrahydrofolate Ligase | ATP + Formate + 5,6,7,8-Tetrahydrofolate => 10-Formyltetrahydrofolate + ADP + phosphate | cytosol | - | 879088.6.peg.1902 | -
FPGS7: Folylpolyglutamate Synthetase (10Fthf) | 10-Formyltetrahydrofolate + ATP + 4 L-glutamate(1-) => 10-formyltetrahydrofolate-[Glu](5) + ADP + 3 H2O + H+ + phosphate | cytosol | - | 879088.6.peg.1573 and 879088.6.peg.1573 | -
MTHFC: Methenyltetrahydrofolate Cyclohydrolase | H2O + 5,10-Methenyltetrahydrofolate <=> 10-Formyltetrahydrofolate + H+ | cytosol | 1.5.1.15, 3.5.4.9 | (879088.6.peg.1381 and 879088.6.peg.1381) or 879088.6.peg.1902 | -
DHPS2: dihydropteroate synthase | 4-Aminobenzoate + 6-hydroxymethyl-dihydropterin pyrophosphate => Dihydropteroate + Diphosphate | cytosol | 2.5.1.15 | 879088.6.peg.240 or 879088.6.peg.241 or 879088.6.peg.242 | -
FOLD3: dihydropteroate synthase | 2-Amino-4-hydroxy-6-hydroxymethyl-7,8-dihydropteridine diphosphate + 4-Aminobenzoate => Dihydropteroate + Diphosphate | cytosol | 2.5.1.15 | 879088.6.peg.240 or 879088.6.peg.241 or 879088.6.peg.242 | -
AKP1: alkaline phosphatase (Dihydroneopterin) | 7,8-dihydroneopterin 3-triphosphate(4-) + 3 H2O => Dihydroneopterin + 2 H+ + 3 phosphate | cytosol | 3.1.3.1 | - | -
DHNPA: dihydroneopterin aldolase | Dihydroneopterin => 2-Amino-4-hydroxy-6-hydroxymethyl-7,8-dihydropteridine + glycolaldehyde | cytosol | - | 879088.6.peg.243 | -
HPPK: 2-amino-4-hydroxy-6-hydroxymethyldihydropteridine diphosphokinase | 2-Amino-4-hydroxy-6-hydroxymethyl-7,8-dihydropteridine + ATP => 2-Amino-4-hydroxy-6-hydroxymethyl-7,8-dihydropteridine diphosphate + AMP + H+ | cytosol | - | 879088.6.peg.244 | -
DHNPA2: dihydroneopterin aldolase | Dihydroneopterin => 6-hydroxymethyl dihydropterin + glycolaldehyde | cytosol | - | 879088.6.peg.243 | -
HPPK2: 6-hydroxymethyl-dihydropterin pyrophosphokinase | 6-hydroxymethyl dihydropterin + ATP => 6-hydroxymethyl-dihydropterin pyrophosphate + AMP + H+ | cytosol | 2.7.6.3 | 879088.6.peg.244 | -
FTHFCL: 5-Formethyltetrahydrofolate Cyclo-Ligase | 5-formyltetrahydrofolate(2-) + ATP => ADP + 5,10-Methenyltetrahydrofolate + phosphate | cytosol | 6.3.3.2 | 879088.6.peg.1356 | -
MTHFD: Methylenetetrahydrofolate Dehydrogenase (NADP) | 5,10-Methylenetetrahydrofolate + NADP+ <=> 5,10-Methenyltetrahydrofolate + NADPH | cytosol | 1.5.1.5 | 879088.6.peg.1381 and 879088.6.peg.1381 | -
METFR: methylenetetrahydrofolate reductase NADPH2 | 5-Methyltetrahydrofolate + NADP+ <=> 2 H+ + 5,10-Methylenetetrahydrofolate + NADPH | cytosol | - | 879088.6.peg.1702 | -
r0792: 5-Methyltetrahydrofolate:NAD+ Oxidoreductase / Ec:1.5.1.20 | 5-Methyltetrahydrofolate + NAD+ <=> 2 H+ + 5,10-Methylenetetrahydrofolate + NADH | cytosol | - | 879088.6.peg.1702 | -
r0120: GTP 7, 8-8, 9-Dihydrolase | GTP + H2O => Formamidopyrimidine nucleoside triphosphate | cytosol | 3.5.4.16 | 879088.6.peg.1958 | -
r0775: Formamidopyrimidine Nucleoside Triphosphate 7, 8-8, 9-Dihydrolase | Formamidopyrimidine nucleoside triphosphate + H2O => 2,5-Diaminopyrimidine nucleoside triphosphate + Formate + H+ | cytosol | 3.5.4.16 | 879088.6.peg.1958 | -
r0777: GTP 7, 8-8, 9-Dihydrolase | 2,5-Diaminopyrimidine nucleoside triphosphate => 2,5-Diamino-6-(5-triphosphoryl-3,4-trihydroxy-2-oxopentyl)- amino-4-oxopyrimidine | cytosol | 3.5.4.16 | 879088.6.peg.1958 | -
r0708: 2-Amino-4-Hydroxy-6- (Erythro-1, 2, 3-Trihydroxypropyl) Dihydropteridine Triphosphate 7, 8-8, 9-Dihydrolase | 7,8-dihydroneopterin 3-triphosphate(4-) + H2O => 2,5-Diamino-6-(5-triphosphoryl-3,4-trihydroxy-2-oxopentyl)- amino-4-oxopyrimidine | cytosol | 3.5.4.16 | 879088.6.peg.1958 | -

Genes: 879088.6.peg.2772, 879088.6.peg.1653, 879088.6.peg.2771, 879088.6.peg.2581, 879088.6.peg.1899, 879088.6.peg.1573, 879088.6.peg.243, 879088.6.peg.240, 879088.6.peg.241, 879088.6.peg.242, 879088.6.peg.1356, 879088.6.peg.1902, 879088.6.peg.244, 879088.6.peg.1702, 879088.6.peg.1381, 879088.6.peg.1958